Alanine and Aspartate Metabolism in an organism or community that the file does not name
Subsystem of SRR9222088.asm1 (Gibbons-Lab/2021_microbiome_course_data), a genome-scale metabolic model of an organism or community that the file does not name. It holds 11 reactions and 19 genes.
The model file names no subsystems; reactions are grouped by the subsystem or pathway that their identifiers have in BiGG, VMH, KEGG or MetaCyc, so a group may be only a fragment of its pathway.

1. Alanine racemase, EC 5.1.1.1
   L-Alanine ⇌ D-Alanine  (cytosol)
   Genes: k141_120_23 or k141_301_19

2. D-Amino acid dehydrogenase, EC 1.4.99.1
   D-Alanine + Flavin adenine dinucleotide oxidized + H2O → Flavin adenine dinucleotide reduced + Ammonium + Pyruvate  (cytosol)
   Genes: k141_305_4

3. L-alanine transaminase, EC 2.6.1.2
   2-Oxoglutarate + L-Alanine ⇌ L-Glutamate + Pyruvate  (cytosol)
   Genes: k141_241_10

4. Aspartate transaminase, EC 2.6.1.1
   2-Oxoglutarate + L-Aspartate ⇌ L-Glutamate + Oxaloacetate  (cytosol)
   Genes: k141_207_31 or k141_241_10 or k141_30_58

5. L-asparaginase, EC 3.5.1.1, 3.5.1.38, 3.5.5.4
   L-Asparagine + H2O → L-Aspartate + Ammonium  (periplasm)
   Genes: k141_207_53 or k141_210_19 or k141_301_11

6. Aspartate racemase, EC 5.1.1.13
   D-Aspartate ⇌ L-Aspartate  (cytosol)
   Genes: k141_17_44

7. Asparagine synthase (glutamine-hydrolysing), EC 6.3.5.4
   L-Aspartate + ATP + L-Glutamine + H2O → AMP + L-Asparagine + L-Glutamate + H+ + Diphosphate  (cytosol)
   Genes: k141_257_13

8. L-asparaginase, EC 3.5.1.1, 3.5.1.38, 3.5.5.4
   L-Asparagine + H2O → L-Aspartate + Ammonium  (cytosol)
   Genes: k141_190_57 or k141_210_19 or k141_257_13 or k141_301_11 or k141_44_39 or k141_9_10

9. Asparagine synthetase, EC 6.3.1.1, 6.3.5.4
   L-Aspartate + ATP + Ammonium → AMP + L-Asparagine + H+ + Diphosphate  (cytosol)
   Genes: k141_210_19

10. L-aspartate oxidase, EC 1.4.3.16, 1.4.3.2
   L-Aspartate + H2O + O2 → Hydrogen peroxide + Ammonium + Oxaloacetate  (cytosol)
   Genes: k141_184_40 or k141_340_10

11. L-aspartase, EC 4.3.1.1
   L-Aspartate → Fumarate + Ammonium  (cytosol)
   Genes: k141_121_1 or k141_187_1 or k141_210_15

Genes: k141_120_23, k141_301_19, k141_241_10, k141_190_57, k141_210_19, k141_257_13, k141_301_11, k141_44_39, k141_9_10, k141_207_53, k141_184_40, k141_340_10, k141_17_44, k141_121_1, k141_187_1, k141_210_15, k141_207_31, k141_30_58, k141_305_4